One subsystem of filtered-Reactions.tbl (DriesClose/Validation-PaRMMoSaHN), a genome-scale metabolic model of an organism or community that the file does not name: 5 reactions and 2 genes.

- Maltose + Amylotriose <=> D-Glucose + Maltotetraose in the cytosol. Amylomaltase (maltotriose) (EC 2.4.1.25, 2.4.1.3), encoded by NOEMGP_15695. MetaNetX MNXR95800.
- Maltose + Maltotetraose <=> D-Glucose + Maltopentaose in the cytosol. Amylomaltase (maltotetraose) (EC 2.4.1.25, 2.4.1.3), encoded by NOEMGP_15695. MetaNetX MNXR95801.
- Maltose + Maltopentaose <=> D-Glucose + Maltohexaose in the cytosol. Amylomaltase (maltopentaose) (EC 2.4.1.25, 2.4.1.3), encoded by NOEMGP_15695. MetaNetX MNXR95802.
- Maltose + Maltohexaose <=> D-Glucose + Maltoheptaose in the cytosol. Amylomaltase (maltohexaose) (EC 2.4.1.25, 2.4.1.3), encoded by NOEMGP_15695. MetaNetX MNXR95803.
- Glycogen + H2O => Maltose + Amylotriose in the extracellular space. debranching enzyme, glycogen α-1,6-glucanohydrolase (EC 3.2.1.68), encoded by NOEMGP_18115.

Subsystem: starch degradation II